Nicotinate and nicotinamide metabolism in Acinetobacter baumannii strain 470.771
Subsystem of iCN718 strain model 470.771, a genome-scale metabolic model of Acinetobacter baumannii strain 470.771. It holds 18 reactions and 16 genes.

- L-Aspartate + Fumarate → H+ + Iminoaspartate + Succinate in the cytosol. L-aspartate oxidase (EC 1.5.99), encoded by ABAYE0935.
- Dihydroxyacetone phosphate + Iminoaspartate → 2 H2O + Phosphate + Quinolinate in the cytosol. Quinolinate synthase (EC 2.5.1.72), encoded by ABAYE3104.
- 2 H+ + 5-Phospho-alpha-D-ribose 1-diphosphate + Quinolinate → CO2 + Nicotinate D-ribonucleotide + Diphosphate in the cytosol. Nicotinate-nucleotide diphosphorylase (carboxylating) (EC 2.4.2.19), encoded by ABAYE3823.
- H2O + Nicotinate D-ribonucleotide → Nicotinate D-ribonucleoside + Phosphate in the cytosol. 5'-nucleotidase (EC 3.1.3.-, 3.1.3.5), encoded by ABAYE1047 or ABAYE1886.
- Nicotinate D-ribonucleotide + Diphosphate → H+ + Nicotinate + 5-Phospho-alpha-D-ribose 1-diphosphate in the cytosol. NAPRTase (rev) (EC 2.4.2.11), encoded by ABAYE0102.
- ATP C10H12N5O13P3 + H+ + Nicotinate D-ribonucleotide → Deamino-NAD+ + Diphosphate in the cytosol. Nicotinate-nucleotide adenylyltransferase (EC 2.7.7.1, 2.7.7.18), encoded by ABAYE0916 or ABAYE0916.
- ATP C10H12N5O13P3 + Deamino-NAD+ + L-Glutamine + H2O → AMP C10H12N5O7P + L-Glutamate + H+ + NAD+ + Diphosphate in the cytosol. Nicotinate-mononucleotide adenylyltransferase (EC 6.3.5.1), encoded by ABAYE2955.
- Deamino-NAD+ + H2O ⇌ AMP C10H12N5O7P + 2 H+ + Nicotinate D-ribonucleotide in the cytosol. Deamino-NAD+ nucleotidohydrolase (EC 3.6.1.22, 3.6.1.9), encoded by ABAYE2666.
- L-Aspartate + NAD+ ⇌ 2 H+ + Iminoaspartate + NADH in the cytosol. L-aspartate oxidase (EC 1.4.1.21), encoded by ABAYE2838.
- L-Aspartate + NADP+ ⇌ 2 H+ + Iminoaspartate + NADPH in the cytosol. L-aspartate oxidase (EC 1.4.1.21), encoded by ABAYE2838.
- L-Aspartate + O2 → Hydrogen peroxide + H+ + Iminoaspartate in the cytosol. L-aspartate oxidase (EC 1.4.3.16), encoded by ABAYE0935.
- H2O + Nicotinamide → Nicotinate + Ammonium in the cytosol. Nicotinamidase (EC 3.5.1.19), encoded by ABAYE0059.
- ATP C10H12N5O13P3 + NAD+ → ADP C10H12N5O10P2 + H+ + NADP+ in the cytosol. NAD kinase (EC 2.7.1.23), encoded by ABAYE1199.
- 2 H+ [extracellular space] + NADH [cytosol] + NADP+ [cytosol] → 2 H+ [cytosol] + NAD+ [cytosol] + NADPH [cytosol]. NAD(P) transhydrogenase (EC 1.6.1.1), encoded by ABAYE1147.
- H2O + NAD+ → AMP C10H12N5O7P + 2 H+ + NMN C11H14N2O8P in the cytosol. NAD diphosphatase (EC 3.6.1.22, 3.6.1.9), encoded by ABAYE2666.
- H2O + NMN C11H14N2O8P → Phosphate + N Ribosylnicotinamide C11H15N2O5 in the cytosol. Nicotinamide ribonucleotide phosphohydrolase (EC 3.1.3.-, 3.1.3.5), encoded by ABAYE1047 or ABAYE1886.
- ATP C10H12N5O13P3 + H+ + NMN C11H14N2O8P → NAD+ + Diphosphate in the cytosol. Nicotinamide-nucleotide adenylyltransferase (EC 2.7.7.1, 2.7.7.18), encoded by ABAYE0916 or ABAYE0916.
- NADH + NADP+ → H+ + NAD+ + NADPH in the cytosol. THD1, encoded by ABAYE3191 and ABAYE3192 and ABAYE3193. Closed in the default model.

Genes: ABAYE0935, ABAYE3104, ABAYE3823, ABAYE1047, ABAYE1886, ABAYE0102, ABAYE0916, ABAYE2955, ABAYE0059, ABAYE1199, ABAYE1147, ABAYE2838, ABAYE2666, ABAYE3191, ABAYE3192, ABAYE3193